Lysine metabolism in Clostridium difficile NAP08
Subsystem of AGORA2 Clostridium difficile NAP08, a genome-scale metabolic model of Clostridium difficile NAP08, version 2.01. It holds 11 reactions and 24 genes.

- L-Aspartate 4-semialdehyde + Pyruvate ⇌ 4-hydroxy-tetrahydrodipicolinate + H2O + H+ in the cytosol. 4-hydroxy-tetrahydrodipicolinate synthase, encoded by 525259.3.1240.peg or 525259.3.1562.peg or 525259.3.1564.peg or 525259.3.3094.peg.
- 4-hydroxy-tetrahydrodipicolinate + H+ + NADH ⇌ H2O + NAD+ + 2,3,4,5-Tetrahydrodipicolinate in the cytosol. 4-hydroxy-tetrahydrodipicolinate reductase, encoded by 525259.3.1558.peg or 525259.3.1561.peg.
- L-glutamate + H2O + H+ + 2,3,4,5-Tetrahydrodipicolinate → LL-2,6-Diaminoheptanedioate + 2-Oxoglutarate in the cytosol. L,L-diaminopimelate aminotransferase (irreversible), encoded by 525259.3.1560.peg.
- LL-2,6-Diaminoheptanedioate ⇌ meso-2,6-Diaminoheptanedioate in the cytosol. diaminopimelate epimerase (EC 5.1.1.7), encoded by 525259.3.peg.738. MetaNetX MNXR1432.
- 2-Oxoglutarate + N6-Acetyl-LL-2,6-diaminoheptanedioate ⇌ N Acetyl L 2 amino 6 oxopimelate + L-glutamate in the cytosol. Acetyl-L,L-diaminopimelate aminotransferase (EC 2.6.1.-), encoded by 525259.3.1345.peg or 525259.3.1566.peg or 525259.3.2785.peg or 525259.3.3097.peg or 525259.3.50.peg. MetaNetX MNXR36038.
- Acetyl-CoA + 2-Oxoglutarate + H2O → CoA + H+ + Homocitrate in the cytosol. homocitrate synthase (EC 2.3.3.14), encoded by 525259.3.peg.1862. MetaNetX MNXR2925.
- H2O + N6-Acetyl-LL-2,6-diaminoheptanedioate → LL-2,6-Diaminoheptanedioate + Acetate in the cytosol. N-acetyl-L,L-diaminopimelate deacetylase irreversible, encoded by 525259.3.738_17.peg.
- L-Aspartate 4-semialdehyde + Pyruvate → 2,3-Dihydrodipicolinate + 2 H2O + H+ in the cytosol. dihydrodipicolinate synthase (EC 4.3.3.7), encoded by 525259.3.peg.1240 or 525259.3.peg.1562 or 525259.3.peg.1564 or 525259.3.peg.3094. MetaNetX MNXR1557.
- 2,3-Dihydrodipicolinate + H+ + NADPH → NADP+ + 2,3,4,5-Tetrahydrodipicolinate in the cytosol. dihydrodipicolinate reductase (NADPH) (EC 1.3.1.26), encoded by 525259.3.peg.1558 or 525259.3.peg.1561. MetaNetX MNXR1556.
- L-lysine ⇌ (3S)-3,6-Diaminohexanoate in the cytosol. Lysine 2,3-aminomutase (EC 5.4.3.2), encoded by 525259.3.peg.1078. MetaNetX MNXR3345.
- H+ + L-lysine → 1,5-Diaminopentane + CO2 in the cytosol. lysine decarboxylase (EC 4.1.1.18), encoded by 525259.3.peg.1915 or 525259.3.peg.3578. MetaNetX MNXR3346.

Genes: 525259.3.1560.peg, 525259.3.1558.peg, 525259.3.1561.peg, 525259.3.1240.peg, 525259.3.1562.peg, 525259.3.1564.peg, 525259.3.3094.peg, 525259.3.1345.peg, 525259.3.1566.peg, 525259.3.2785.peg, 525259.3.3097.peg, 525259.3.50.peg, 525259.3.738_17.peg, 525259.3.peg.738, 525259.3.peg.1558, 525259.3.peg.1561, 525259.3.peg.1240, 525259.3.peg.1562, 525259.3.peg.1564, 525259.3.peg.3094, 525259.3.peg.1862, 525259.3.peg.1078, 525259.3.peg.1915, 525259.3.peg.3578